Energy Metabolism in an organism or community that the file does not name
Subsystem of JX_bin_15_pep (JianfengLiu1/Biohydrogen_GEMs_iMeta), a genome-scale metabolic model of an organism or community that the file does not name. It holds 3 reactions and 4 genes.
The model file names no subsystems; reactions are grouped by the subsystem or pathway that their identifiers have in BiGG, VMH, KEGG or MetaCyc, so a group may be only a fragment of its pathway.

reaction | equation | compartment | EC | gene rule | PMID
FADMQOR: Menaquinone:FAD oxidoreductase | FADH2 + Menaquinone 8 → FAD + Menaquinol 8 | cytosol | - | JX_bin_15_GM000783 | -
HYD2: Hydrogenase (menaquinone8: 2 protons) | Hydrogen [cytosol] + 2 H+ [cytosol] + Menaquinone 8 [cytosol] → 2 H+ [extracellular space] + Menaquinol 8 [cytosol] | several | - | JX_bin_15_GM000982 and JX_bin_15_GM000983 and JX_bin_15_GM000985 | -
FRNDPR2r: Ferredoxin : nadp reductase | Ferredoxin (reduced form 4:2) + H+ + NADH + 2 NADP+ ⇌ Ferredoxin (oxidized form 4:2) + NAD+ + 2 NADPH | cytosol | - | - | -